EMBL GEMs Variovorax paradoxus EPS: Tyrosine, Tryptophan, and Phenylalanine Metabolism
Organism: Variovorax paradoxus EPS
19 reactions and 32 genes.
The model file names no subsystems; reactions are grouped by the subsystem or pathway that their identifiers have in BiGG, VMH, KEGG or MetaCyc, so a group may be only a fragment of its pathway.

- D-Erythrose 4-phosphate + H2O + Phosphoenolpyruvate => 2-Dehydro-3-deoxy-D-arabino-heptonate 7-phosphate + Phosphate in the cytosol. 3-deoxy-D-arabino-heptulosonate 7-phosphate synthetase (EC 2.5.1.54), encoded by WP_013539464.1 or WP_013543261.1.
- 2-Dehydro-3-deoxy-D-arabino-heptonate 7-phosphate => 3-Dehydroquinate + Phosphate in the cytosol. 3-dehydroquinate synthase (EC 4.2.3.4), encoded by WP_013538574.1 or WP_013539693.1.
- 3-Dehydroquinate => 3-Dehydroshikimate + H2O in the cytosol. 3-dehydroquinate dehydratase, irreversible (EC 4.2.1.10), encoded by WP_013539180.1 or WP_013540327.1.
- 3-Dehydroshikimate + H+ + NADPH <=> NADP+ + Shikimate in the cytosol. Shikimate dehydrogenase (EC 1.1.1.282), encoded by WP_013539455.1 or WP_013540734.1.
- ATP + Shikimate => ADP + H+ + Shikimate 5-phosphate in the cytosol. Shikimate kinase (EC 2.7.1.71), encoded by WP_013538574.1 or WP_013539692.1 or WP_013539769.1.
- Phosphoenolpyruvate + Shikimate 5-phosphate <=> 5-O-(1-Carboxyvinyl)-3-phosphoshikimate + Phosphate in the cytosol. 3-phosphoshikimate 1-carboxyvinyltransferase (EC 2.5.1.19), encoded by WP_013540227.1 or WP_041943438.1.
- 5-O-(1-Carboxyvinyl)-3-phosphoshikimate => Chorismate + Phosphate in the cytosol. Chorismate synthase (EC 4.2.3.5), encoded by WP_013540706.1.
- Chorismate + L-Glutamine => Anthranilate + L-Glutamate + H+ + Pyruvate in the cytosol. Anthranilate synthase (EC 4.1.3.27), encoded by WP_013539095.1 and WP_013539097.1.
- Anthranilate + 5-Phospho-alpha-D-ribose 1-diphosphate => Diphosphate + N-(5-Phospho-D-ribosyl)anthranilate in the cytosol. Anthranilate phosphoribosyltransferase (EC 2.4.2.18), encoded by WP_013539100.1 or WP_013542432.1.
- N-(5-Phospho-D-ribosyl)anthranilate => 1-(2-Carboxyphenylamino)-1-deoxy-D-ribulose 5-phosphate in the cytosol. Phosphoribosylanthranilate isomerase (irreversible) (EC 5.3.1.24), encoded by WP_013540013.1.
- 1-(2-Carboxyphenylamino)-1-deoxy-D-ribulose 5-phosphate + H+ => C'-(3-Indolyl)-glycerol 3-phosphate + CO2 + H2O in the cytosol. Indole-3-glycerol-phosphate synthase (EC 4.1.1.48), encoded by WP_013539101.1.
- C'-(3-Indolyl)-glycerol 3-phosphate + L-Serine => Glyceraldehyde 3-phosphate + H2O + L-Tryptophan in the cytosol. Tryptophan synthase (indoleglycerol phosphate) (EC 4.2.1.20), encoded by WP_013540011.1 or (WP_013540011.1 and WP_013540012.1).
- C'-(3-Indolyl)-glycerol 3-phosphate => Glyceraldehyde 3-phosphate + Indole in the cytosol. Tryptophan synthase (indoleglycerol phosphate) (EC 4.2.1.20), encoded by WP_013540011.1.
- Indole + L-Serine => H2O + L-Tryptophan in the cytosol. Tryptophan synthase (indole) (EC 4.2.1.20), encoded by WP_013540012.1.
- 2-Oxoglutarate + L-Phenylalanine <=> L-Glutamate + Phenylpyruvate in the cytosol. Phenylalanine transaminase (EC 2.6.1.9), encoded by WP_013538727.1 or WP_013538794.1 or WP_013538940.1 or WP_013539716.1 or WP_013541244.1 or WP_013541763.1 or WP_013542159.1 or WP_013542418.1 or WP_013542848.1 or WP_041942720.1.
- 2-Oxoglutarate + L-Tyrosine <=> 3-(4-Hydroxyphenyl)pyruvate + L-Glutamate in the cytosol. Tyrosine transaminase (EC 2.6.1.1, 2.6.1.5, 2.6.1.57), encoded by WP_013538794.1 or WP_013538940.1 or WP_013539716.1 or WP_013541244.1 or WP_013542159.1 or WP_013542418.1 or WP_013542848.1.
- Chorismate => Prephenate in the cytosol. Chorismate mutase (EC 5.4.99.5), encoded by WP_013540228.1.
- NAD+ + Prephenate => 3-(4-Hydroxyphenyl)pyruvate + CO2 + NADH in the cytosol. Prephenate dehydrogenase (EC 1.3.1.12), encoded by WP_013540227.1.
- H+ + Prephenate => CO2 + H2O + Phenylpyruvate in the cytosol. Prephenate dehydratase (EC 4.2.1.91), encoded by WP_013540228.1.